FNEF8-bin_6_1 (celawson87/reverseEcology): Ubiquinone and other terpenoid-quinone biosynthesis
Organism: an organism or community that the file does not name
9 reactions and 9 genes.
The model file names no subsystems; reactions are grouped by the subsystem or pathway that their identifiers have in BiGG, VMH, KEGG or MetaCyc, so a group may be only a fragment of its pathway.

1. L-Tyrosine:2-oxoglutarate aminotransferase, EC 2.6.1.1, 2.6.1.5, 2.6.1.57
   2-Oxoglutarate + L-Tyrosine <=> L-Glutamate + p-hydroxyphenylpyruvate  (cytosol)
   Genes: FNEF8-bin_6_._genome_._CDS_._2702 and FNEF8-bin_6_._genome_._CDS_._3152

2. chorismate pyruvate-lyase (4-hydroxybenzoate-forming), EC 4.1.3.40
   Chorismate => Pyruvate + 4-Hydroxybenzoate  (cytosol)
   Genes: FNEF8-bin_6_._genome_._CDS_._1645

3. solanesyl-diphosphate:4-hydroxybenzoate nonaprenyltransferase, EC 2.5.1.39
   4-Hydroxybenzoate + Solanesyl diphosphate <=> PPi + H+ + Nonaprenyl-4-hydroxybenzoate  (cytosol)
   Genes: FNEF8-bin_6_._genome_._CDS_._3373

4. all trans octaprenyl diphosphate 4 hydroxybenzoate 3 octaprenyltransferase, EC 2.5.1.-, 2.5.1.39
   4-Hydroxybenzoate + Farnesylfarnesylgeraniol => PPi + H+ + 3-Octaprenyl-4-hydroxybenzoate  (cytosol)
   Genes: FNEF8-bin_6_._genome_._CDS_._3373

5. 2 Octaprenyl 3 methyl 6 methoxy 1 4 benzoquinone NADPH2 oxygen oxidoreductase, EC 1.14.13.-
   NADPH + O2 + H+ + 2-Octaprenyl-3-methyl-6-methoxy-1,4-benzoquinone => H2O + NADP + 2-Octaprenyl-3-methyl-5-hydroxy-6-methoxy-1,4-benzoquinone  (cytosol)
   Genes: FNEF8-bin_6_._genome_._CDS_._2629

6. 3-demethylubiquinone-9 3-o-methyltransferase, EC 2.1.1.64
   S-Adenosyl-L-methionine + 2-Octaprenyl-3-methyl-5-hydroxy-6-methoxy-1,4-benzoquinone <=> S-Adenosyl-homocysteine + H+ + Ubiquinone-8  (cytosol)
   Genes: FNEF8-bin_6_._genome_._CDS_._3157

7. S adenosyl L methionine 3 all trans octaprenylbenzene 1 2 diol 2 O methyltransferase, EC 2.1.1.222
   S-Adenosyl-L-methionine + 2-Octaprenyl-6-hydroxyphenol <=> S-Adenosyl-homocysteine + H+ + 2-Octaprenyl-6-methoxyphenol  (cytosol)
   Genes: FNEF8-bin_6_._genome_._CDS_._3157

8. 4 2 carboxyphenyl 4 oxobutanoyl CoA dehydratase cyclizing, EC 4.1.3.36
   H+ + Succinylbenzoyl-CoA => H2O + 1,4-Dihydroxy-2-naphthoyl-CoA  (cytosol)
   Genes: FNEF8-bin_6_._genome_._CDS_._4513 or FNEF8-bin_6_._genome_._CDS_._3685

9. rxn03394, EC 1.14.13.-
   NADPH + O2 + H+ + 2-Octaprenylphenol => H2O + NADP + 2-Octaprenyl-6-hydroxyphenol  (cytosol)
   Genes: FNEF8-bin_6_._genome_._CDS_._2838

Genes: FNEF8-bin_6_._genome_._CDS_._3157, FNEF8-bin_6_._genome_._CDS_._3373, FNEF8-bin_6_._genome_._CDS_._2702, FNEF8-bin_6_._genome_._CDS_._3152, FNEF8-bin_6_._genome_._CDS_._1645, FNEF8-bin_6_._genome_._CDS_._2629, FNEF8-bin_6_._genome_._CDS_._4513, FNEF8-bin_6_._genome_._CDS_._3685, FNEF8-bin_6_._genome_._CDS_._2838